One subsystem of RBA model of TFA model of The Consensus Genome-Scale Metabolic Model of Yeast (SchubertP/DeleteriousGenes), a genome-scale metabolic model of Saccharomyces cerevisiae S288C: 113 reactions and 23 genes.

- H+ [vacuole] + L-aspartate [vacuole] => H+ [cytoplasm] + L-aspartate [cytoplasm] + flux forward coupling for R_ASPt7 [cytoplasm] + fwd efficiency ASPt7_enzyme [cytoplasm]. L-aspartate transport, encoded by AVT6 [YER119C]. PMID 11274162.
- Glycogen [cytoplasm] => Glycogen [vacuole]. glycogen vacuolar 'transport' via autophagy, no gene assigned. PMID 11486014.
- H+ [vacuole] + L-glutamate [vacuole] => H+ [cytoplasm] + L-glutamate [cytoplasm] + flux forward coupling for R_GLUt7 [cytoplasm] + fwd efficiency GLUt7_enzyme [cytoplasm]. L-glutamate transport, encoded by AVT6 [YER119C]. PMID 11274162.
- H2O [cytoplasm] <=> H2O [vacuole]. water diffusion, no gene assigned.
- H+ [cytoplasm] => H+ [vacuole] + flux forward coupling for R_Htv [cytoplasm]. H+ diffusion, no gene assigned. Closed in the default model.
- H+ [vacuole] + L-cystine [vacuole] => H+ [cytoplasm] + L-cystine [cytoplasm] + flux forward coupling for R_LCYSTintv [cytoplasm] + fwd efficiency LCYSTintv_enzyme [cytoplasm]. L-cystine transport, encoded by ERS1 [YCR075C]. PMID 11689434.
- ATP [cytoplasm] + H2O [cytoplasm] + taurocholate [cytoplasm] => ADP [cytoplasm] + H+ [cytoplasm] + phosphate [cytoplasm] + taurocholate [vacuole] + flux forward coupling for R_r_1028 [cytoplasm] + fwd efficiency r_1028_enzyme [cytoplasm]. taurcholate via ABC system, encoded by YBT1 [YLL048C]. PMID 9182565.
- sodium [vacuole] + potassium [vacuole] + chloride [vacuole] + rev efficiency r_4167_enzyme [cytoplasm] <=> potassium [cytoplasm] + sodium [cytoplasm] + chloride [cytoplasm] + fwd efficiency r_4167_enzyme [cytoplasm]. Vacuolar cation-chloride cotransporter 1 (Vacuolar homolog of CCC family protein 1) (EC 3.6.3.7), encoded by VHC1 [YBR235W].
- H2O [vacuole] + Ca(2+) [cytoplasm] + ATP [vacuole] => H+ [vacuole] + phosphate [vacuole] + Ca(2+) [vacuole] + ADP [vacuole] + fwd efficiency r_4237_enzyme [cytoplasm]. Calcium-transporting ATPase 2 (EC 3.6.3.8) (Vacuolar Ca(2+)-ATPase), encoded by PMC1 [YGL006W].
- H+ [cytoplasm] + Ala-Glu [cytoplasm] <=> H+ [vacuole] + Ala-Glu [vacuole]. L-alanyl-L-glutamate transport in via proton symport, no gene assigned.
- H+ [cytoplasm] + Ala-Thr [cytoplasm] <=> H+ [vacuole] + Ala-Thr [vacuole]. Ala-Thr transport via proton symport, no gene assigned.
- H+ [cytoplasm] + Ala-Asp [cytoplasm] <=> H+ [vacuole] + Ala-Asp [vacuole]. ala-L-asp-L transport via proton symport, no gene assigned.
- H+ [cytoplasm] + Gly-Glu [cytoplasm] <=> H+ [vacuole] + Gly-Glu [vacuole]. Gly-Glu transport via proton symport (cytosol to vacuole), no gene assigned.
- H+ [cytoplasm] + Met-Ala [cytoplasm] <=> H+ [vacuole] + Met-Ala [vacuole]. Met-Ala transport via proton symport (cytosol to vacuole), no gene assigned.
- H+ [cytoplasm] + Ala-Gly [cytoplasm] <=> H+ [vacuole] + Ala-Gly [vacuole]. L-alanylglycine transport via proton antiport, no gene assigned.
- H+ [cytoplasm] + Gly-Asn [cytoplasm] <=> H+ [vacuole] + Gly-Asn [vacuole]. Gly-Asn transport via proton symport, no gene assigned.
- H+ [cytoplasm] + L-glycine [cytoplasm] <=> H+ [vacuole] + L-glycine [vacuole]. Glycine transport (vacuole), no gene assigned.
- ATP [cytoplasm] + ADP [vacuole] => ADP [cytoplasm] + ATP [vacuole] + flux forward coupling for R_r_4619 [cytoplasm]. ATP transport (EC 2.7.4.6), no gene assigned.
- H+ [vacuole] + polyphosphate [vacuole] <=> H+ [cytoplasm] + polyphosphate [cytoplasm]. polyphosphate transport, v-c, no gene assigned.
- phosphate [cytoplasm] + sodium [cytoplasm] + rev efficiency tx_pi_c2v_enzyme [cytoplasm] <=> phosphate [vacuole] + sodium [vacuole] + fwd efficiency tx_pi_c2v_enzyme [cytoplasm]. phosphate transport, encoded by PHO91 [YNR013C].
- H+ [vacuole] => H+ [cytoplasm] + flux reverse coupling for R_Htv [cytoplasm]. H+ diffusion (rev), no gene assigned.
- ADP [cytoplasm] + ATP [vacuole] => ATP [cytoplasm] + ADP [vacuole] + flux reverse coupling for R_r_4619 [cytoplasm]. ATP transport (rev) (EC 2.7.4.6), no gene assigned.
- H+ [vacuole] + L-asparagine [cytoplasm] => H+ [cytoplasm] + L-asparagine [vacuole] + flux forward coupling for R_ASNt6 [cytoplasm] + fwd efficiency ASNt6_enzyme [cytoplasm]. L-asparagine transport, encoded by AVT1 [YJR001W]. PMID 11274162.
- H+ [vacuole] + L-asparagine [vacuole] => H+ [cytoplasm] + L-asparagine [cytoplasm] + flux forward coupling for R_ASNt7 [cytoplasm] + fwd efficiency ASNt7_iso1_enzyme [cytoplasm]. L-aspartate transport (iso1), encoded by AVT3 [YKL146W]. PMID 11274162.
- H+ [vacuole] + L-asparagine [vacuole] => H+ [cytoplasm] + L-asparagine [cytoplasm] + flux forward coupling for R_ASNt7 [cytoplasm] + fwd efficiency ASNt7_iso2_enzyme [cytoplasm]. L-aspartate transport (iso2), encoded by AVT4 [YNL101W]. PMID 11274162.
- D-glucose [cytoplasm] => D-glucose [vacuole] + flux forward coupling for R_GLCtv [cytoplasm] + fwd efficiency GLCtv_enzyme [cytoplasm]. glucose transport, vacuolar, encoded by VVS1 [YBR241C].
- D-glucose [vacuole] => D-glucose [cytoplasm] + flux reverse coupling for R_GLCtv [cytoplasm] + rev efficiency GLCtv_enzyme [cytoplasm]. glucose transport, vacuolar (rev), encoded by VVS1 [YBR241C].
- H+ [vacuole] + L-glutamine [cytoplasm] => H+ [cytoplasm] + L-glutamine [vacuole] + flux forward coupling for R_GLNt6 [cytoplasm] + fwd efficiency GLNt6_enzyme [cytoplasm]. L-glutamine transport, encoded by AVT1 [YJR001W]. PMID 11274162.
- H+ [vacuole] + L-glutamine [vacuole] => H+ [cytoplasm] + L-glutamine [cytoplasm] + flux forward coupling for R_GLNt7 [cytoplasm] + fwd efficiency GLNt7_iso1_enzyme [cytoplasm]. L-glutamine transport (iso1), encoded by AVT3 [YKL146W]. PMID 11274162.
- H+ [vacuole] + L-glutamine [vacuole] => H+ [cytoplasm] + L-glutamine [cytoplasm] + flux forward coupling for R_GLNt7 [cytoplasm] + fwd efficiency GLNt7_iso2_enzyme [cytoplasm]. L-glutamine transport (iso2), encoded by AVT4 [YNL101W]. PMID 11274162.
- H+ [vacuole] + L-isoleucine [cytoplasm] => H+ [cytoplasm] + L-isoleucine [vacuole] + flux forward coupling for R_ILEt6 [cytoplasm] + fwd efficiency ILEt6_enzyme [cytoplasm]. L-isoleucine transport, encoded by AVT1 [YJR001W]. PMID 11274162.
- L-isoleucine [vacuole] => L-isoleucine [cytoplasm] + flux forward coupling for R_tx_ile__L_v2c [cytoplasm] + fwd efficiency tx_ile__L_v2c_enzyme [cytoplasm]. L-isoleucine transport, encoded by ATG22 [YCL038C]. PMID 17021250.
- L-isoleucine [cytoplasm] => L-isoleucine [vacuole] + flux reverse coupling for R_tx_ile__L_v2c [cytoplasm] + rev efficiency tx_ile__L_v2c_enzyme [cytoplasm]. L-isoleucine transport (rev), encoded by ATG22 [YCL038C]. PMID 17021250.
- H+ [vacuole] + L-isoleucine [vacuole] => H+ [cytoplasm] + L-isoleucine [cytoplasm] + flux forward coupling for R_ILEt7 [cytoplasm] + fwd efficiency ILEt7_iso1_enzyme [cytoplasm]. L-isoleucine transport (iso1), encoded by AVT3 [YKL146W]. PMID 11274162.
- H+ [vacuole] + L-isoleucine [vacuole] => H+ [cytoplasm] + L-isoleucine [cytoplasm] + flux forward coupling for R_ILEt7 [cytoplasm] + fwd efficiency ILEt7_iso2_enzyme [cytoplasm]. L-isoleucine transport (iso2), encoded by AVT4 [YNL101W]. PMID 11274162.
- H+ [vacuole] + L-leucine [cytoplasm] => H+ [cytoplasm] + L-leucine [vacuole] + flux forward coupling for R_LEUt6 [cytoplasm] + fwd efficiency LEUt6_enzyme [cytoplasm]. L-leucine transport, vacuoluar, encoded by AVT1 [YJR001W]. PMID 11274162.
- L-leucine [vacuole] => L-leucine [cytoplasm] + flux forward coupling for R_tx_leu__L_v2c [cytoplasm] + fwd efficiency tx_leu__L_v2c_enzyme [cytoplasm]. L-leucine transport, vacuoluar, encoded by ATG22 [YCL038C]. PMID 17021250.
- L-leucine [cytoplasm] => L-leucine [vacuole] + flux reverse coupling for R_tx_leu__L_v2c [cytoplasm] + rev efficiency tx_leu__L_v2c_enzyme [cytoplasm]. L-leucine transport, vacuoluar (rev), encoded by ATG22 [YCL038C]. PMID 17021250.
- H+ [vacuole] + L-leucine [vacuole] => H+ [cytoplasm] + L-leucine [cytoplasm] + flux forward coupling for R_LEUt7 [cytoplasm] + fwd efficiency LEUt7_iso1_enzyme [cytoplasm]. L-leucine transport, vacuoluar (iso1), encoded by AVT3 [YKL146W]. PMID 11274162.
- H+ [vacuole] + L-leucine [vacuole] => H+ [cytoplasm] + L-leucine [cytoplasm] + flux forward coupling for R_LEUt7 [cytoplasm] + fwd efficiency LEUt7_iso2_enzyme [cytoplasm]. L-leucine transport, vacuoluar (iso2), encoded by AVT4 [YNL101W]. PMID 11274162.
- ATP [cytoplasm] + glutathione [cytoplasm] + H2O [cytoplasm] => ADP [cytoplasm] + glutathione [vacuole] + H+ [cytoplasm] + phosphate [cytoplasm] + flux forward coupling for R_r_0964 [cytoplasm] + fwd efficiency r_0964_enzyme [cytoplasm]. reduced glutathione via ABC system, encoded by YCF1 [YDR135C]. PMID 9729482.
- glutathione [vacuole] => glutathione [cytoplasm] + flux reverse coupling for R_tx_gthrd_c2v [cytoplasm] + rev efficiency tx_gthrd_c2v_iso1_enzyme [cytoplasm]. glutathione transport (rev) (iso1), encoded by YCF1 [YDR135C]. PMID 10790694.
- glutathione [cytoplasm] => glutathione [vacuole] + flux forward coupling for R_tx_gthrd_c2v [cytoplasm] + fwd efficiency tx_gthrd_c2v_iso1_enzyme [cytoplasm]. glutathione transport (iso1), encoded by YCF1 [YDR135C]. PMID 10790694.
- glutathione [vacuole] => glutathione [cytoplasm] + flux reverse coupling for R_tx_gthrd_c2v [cytoplasm] + rev efficiency tx_gthrd_c2v_iso2_enzyme [cytoplasm]. glutathione transport (rev) (iso2), encoded by BPT1 [YLL015W]. PMID 10790694.
- glutathione [cytoplasm] => glutathione [vacuole] + flux forward coupling for R_tx_gthrd_c2v [cytoplasm] + fwd efficiency tx_gthrd_c2v_iso2_enzyme [cytoplasm]. glutathione transport (iso2), encoded by BPT1 [YLL015W]. PMID 10790694.
- H+ [cytoplasm] + Gly-Met [cytoplasm] => H+ [vacuole] + Gly-Met [vacuole] + flux forward coupling for R_r_4423 [cytoplasm]. Gly-Met transport via proton symport, no gene assigned.
- H+ [vacuole] + Gly-Met [vacuole] => H+ [cytoplasm] + Gly-Met [cytoplasm] + flux reverse coupling for R_r_4423 [cytoplasm]. Gly-Met transport via proton symport (rev), no gene assigned.
- H+ [cytoplasm] + Gly-Gln [cytoplasm] => H+ [vacuole] + Gly-Gln [vacuole] + flux forward coupling for R_r_4425 [cytoplasm]. Gly-Gln transport via proton symport, no gene assigned.
- H+ [vacuole] + Gly-Gln [vacuole] => H+ [cytoplasm] + Gly-Gln [cytoplasm] + flux reverse coupling for R_r_4425 [cytoplasm]. Gly-Gln transport via proton symport (rev), no gene assigned.
- H+ [cytoplasm] + Ala-Gln [cytoplasm] => H+ [vacuole] + Ala-Gln [vacuole] + flux forward coupling for R_r_4426 [cytoplasm]. Ala-Gln transport via proton symport, no gene assigned.
- H+ [vacuole] + Ala-Gln [vacuole] => H+ [cytoplasm] + Ala-Gln [cytoplasm] + flux reverse coupling for R_r_4426 [cytoplasm]. Ala-Gln transport via proton symport (rev), no gene assigned.
- H+ [cytoplasm] + Ala-His [cytoplasm] => H+ [vacuole] + Ala-His [vacuole] + flux forward coupling for R_r_4430 [cytoplasm]. Ala-His transport via proton symport, no gene assigned.
- H+ [vacuole] + Ala-His [vacuole] => H+ [cytoplasm] + Ala-His [cytoplasm] + flux reverse coupling for R_r_4430 [cytoplasm]. Ala-His transport via proton symport (rev), no gene assigned.
- H+ [cytoplasm] + Ala-Leu [cytoplasm] => H+ [vacuole] + Ala-Leu [vacuole] + flux forward coupling for R_r_4472 [cytoplasm]. Ala-Leu transport via proton symport (cytosol to vacuole), no gene assigned.
- H+ [vacuole] + Ala-Leu [vacuole] => H+ [cytoplasm] + Ala-Leu [cytoplasm] + flux reverse coupling for R_r_4472 [cytoplasm]. Ala-Leu transport via proton symport (cytosol to vacuole) (rev), no gene assigned.
- H+ [cytoplasm] + L-alanine [cytoplasm] => H+ [vacuole] + L-alanine [vacuole] + flux forward coupling for R_r_4482 [cytoplasm]. L-alanine transport in via proton symport, no gene assigned.
- H+ [vacuole] + L-alanine [vacuole] => H+ [cytoplasm] + L-alanine [cytoplasm] + flux reverse coupling for R_r_4482 [cytoplasm]. L-alanine transport in via proton symport (rev), no gene assigned.
- D-fructose [cytoplasm] => D-fructose [vacuole] + flux forward coupling for R_tx_fru_c2v [cytoplasm] + fwd efficiency tx_fru_c2v_enzyme [cytoplasm]. Probable metabolite transport protein YBR241C, encoded by VVS1 [YBR241C].
- D-fructose [vacuole] => D-fructose [cytoplasm] + flux reverse coupling for R_tx_fru_c2v [cytoplasm] + rev efficiency tx_fru_c2v_enzyme [cytoplasm]. Probable metabolite transport protein YBR241C (rev), encoded by VVS1 [YBR241C].
- D-galactose [cytoplasm] => D-galactose [vacuole] + flux forward coupling for R_tx_gal_c2v [cytoplasm] + fwd efficiency tx_gal_c2v_enzyme [cytoplasm]. Probable metabolite transport protein YBR241C, encoded by VVS1 [YBR241C].
- D-galactose [vacuole] => D-galactose [cytoplasm] + flux reverse coupling for R_tx_gal_c2v [cytoplasm] + rev efficiency tx_gal_c2v_enzyme [cytoplasm]. Probable metabolite transport protein YBR241C (rev), encoded by VVS1 [YBR241C].
- D-mannose 6-phosphate [cytoplasm] => D-mannose 6-phosphate [vacuole] + flux forward coupling for R_tx_man6p_c2v [cytoplasm]. D-mannose 6-phosphate transport, no gene assigned.
- D-mannose 6-phosphate [vacuole] => D-mannose 6-phosphate [cytoplasm] + flux reverse coupling for R_tx_man6p_c2v [cytoplasm]. D-mannose 6-phosphate transport (rev), no gene assigned.
- L-methionine [cytoplasm] => L-methionine [vacuole] + flux forward coupling for R_tx_met__L_c2v [cytoplasm]. L-methionine transport, vacuoluar, no gene assigned.
- L-methionine [vacuole] => L-methionine [cytoplasm] + flux reverse coupling for R_tx_met__L_c2v [cytoplasm]. L-methionine transport, vacuoluar (rev), no gene assigned.
- L-threonine [cytoplasm] => L-threonine [vacuole] + flux forward coupling for R_tx_thr__L_c2v [cytoplasm]. L-threonine transport, vacuoluar, no gene assigned.
- L-threonine [vacuole] => L-threonine [cytoplasm] + flux reverse coupling for R_tx_thr__L_c2v [cytoplasm]. L-threonine transport, vacuoluar (rev), no gene assigned.
- trehalose [cytoplasm] => trehalose [vacuole] + flux forward coupling for R_tx_tre_c2v [cytoplasm]. trehalose vacuolar transport, no gene assigned.
- trehalose [vacuole] => trehalose [cytoplasm] + flux reverse coupling for R_tx_tre_c2v [cytoplasm]. trehalose vacuolar transport (rev), no gene assigned.
- L-tyrosine [vacuole] => L-tyrosine [cytoplasm] + flux forward coupling for R_tx_tyr__L_v2c [cytoplasm] + fwd efficiency tx_tyr__L_v2c_enzyme [cytoplasm]. L-tyrosine transport, encoded by ATG22 [YCL038C]. PMID 17021250.
- L-tyrosine [cytoplasm] => L-tyrosine [vacuole] + flux reverse coupling for R_tx_tyr__L_v2c [cytoplasm] + rev efficiency tx_tyr__L_v2c_enzyme [cytoplasm]. L-tyrosine transport (rev), encoded by ATG22 [YCL038C]. PMID 17021250.
- H+ [vacuole] + L-tyrosine [vacuole] => H+ [cytoplasm] + L-tyrosine [cytoplasm] + flux forward coupling for R_TYRt7 [cytoplasm] + fwd efficiency TYRt7_iso1_enzyme [cytoplasm]. L-tyrosine transport (iso1), encoded by AVT3 [YKL146W]. PMID 11274162.
- H+ [vacuole] + L-tyrosine [cytoplasm] => H+ [cytoplasm] + L-tyrosine [vacuole] + flux forward coupling for R_TYRt6 [cytoplasm] + fwd efficiency TYRt6_iso1_enzyme [cytoplasm]. L-tyrosine transport (iso1), encoded by VBA2 [YBR293W]. PMID 15572352.
- H+ [vacuole] + L-tyrosine [vacuole] => H+ [cytoplasm] + L-tyrosine [cytoplasm] + flux forward coupling for R_TYRt7 [cytoplasm] + fwd efficiency TYRt7_iso2_enzyme [cytoplasm]. L-tyrosine transport (iso2), encoded by AVT4 [YNL101W]. PMID 11274162.
- H+ [vacuole] + L-tyrosine [cytoplasm] => H+ [cytoplasm] + L-tyrosine [vacuole] + flux forward coupling for R_TYRt6 [cytoplasm] + fwd efficiency TYRt6_iso2_enzyme [cytoplasm]. L-tyrosine transport (iso2), encoded by AVT1 [YJR001W]. PMID 15572352.
- H+ [vacuole] + L-arginine [cytoplasm] => H+ [cytoplasm] + L-arginine [vacuole] + flux forward coupling for R_ARGt6 [cytoplasm] + fwd efficiency ARGt6_iso1_enzyme [cytoplasm]. L-arganine transport (iso1), encoded by VBA2 [YBR293W]. PMID 15572352.
- L-arginine [vacuole] => L-arginine [cytoplasm] + flux forward coupling for R_tx_arg__L_v2c [cytoplasm] + fwd efficiency tx_arg__L_v2c_iso1_enzyme [cytoplasm]. Probable vacuolar amino acid transporter YPQ3 (PQ-loop repeat-containing protein 3) (Protein RTC2) (Restriction of telomere capping protein 2) (iso1), encoded by RTC2 [YBR147W].
- H+ [vacuole] + L-arginine [cytoplasm] => H+ [cytoplasm] + L-arginine [vacuole] + flux forward coupling for R_ARGt6 [cytoplasm] + fwd efficiency ARGt6_iso2_enzyme [cytoplasm]. L-arganine transport (iso2), encoded by YPQ1 [YOL092W]. PMID 15572352.
- L-arginine [vacuole] => L-arginine [cytoplasm] + flux forward coupling for R_tx_arg__L_v2c [cytoplasm] + fwd efficiency tx_arg__L_v2c_iso2_enzyme [cytoplasm]. Probable vacuolar amino acid transporter YPQ3 (PQ-loop repeat-containing protein 3) (Protein RTC2) (Restriction of telomere capping protein 2) (iso2), encoded by YPQ2 [YDR352W].
- L-arginine [cytoplasm] => L-arginine [vacuole] + flux reverse coupling for R_tx_arg__L_v2c [cytoplasm] + rev efficiency tx_arg__L_v2c_iso1_enzyme [cytoplasm]. Probable vacuolar amino acid transporter YPQ3 (PQ-loop repeat-containing protein 3) (Protein RTC2) (Restriction of telomere capping protein 2) (rev) (iso1), encoded by RTC2 [YBR147W].
- L-arginine [cytoplasm] => L-arginine [vacuole] + flux reverse coupling for R_tx_arg__L_v2c [cytoplasm] + rev efficiency tx_arg__L_v2c_iso2_enzyme [cytoplasm]. Probable vacuolar amino acid transporter YPQ3 (PQ-loop repeat-containing protein 3) (Protein RTC2) (Restriction of telomere capping protein 2) (rev) (iso2), encoded by YPQ2 [YDR352W].
- H+ [vacuole] + L-histidine [cytoplasm] => H+ [cytoplasm] + L-histidine [vacuole] + flux forward coupling for R_HISt6 [cytoplasm] + fwd efficiency HISt6_iso1_enzyme [cytoplasm]. L-histidine transport, vacuolar (iso1), encoded by VBA2 [YBR293W]. PMID 15572352.
- L-histidine [vacuole] => L-histidine [cytoplasm] + flux forward coupling for R_tx_his__L_v2c [cytoplasm] + fwd efficiency tx_his__L_v2c_iso1_enzyme [cytoplasm]. Probable vacuolar amino acid transporter YPQ3 (PQ-loop repeat-containing protein 3) (Protein RTC2) (Restriction of telomere capping protein 2) (iso1), encoded by RTC2 [YBR147W].
- H+ [vacuole] + L-histidine [cytoplasm] => H+ [cytoplasm] + L-histidine [vacuole] + flux forward coupling for R_HISt6 [cytoplasm] + fwd efficiency HISt6_iso2_enzyme [cytoplasm]. L-histidine transport, vacuolar (iso2), encoded by VBA3 [YCL069W]. PMID 15572352.
- L-histidine [vacuole] => L-histidine [cytoplasm] + flux forward coupling for R_tx_his__L_v2c [cytoplasm] + fwd efficiency tx_his__L_v2c_iso2_enzyme [cytoplasm]. Probable vacuolar amino acid transporter YPQ3 (PQ-loop repeat-containing protein 3) (Protein RTC2) (Restriction of telomere capping protein 2) (iso2), encoded by YPQ2 [YDR352W].
- H+ [vacuole] + L-histidine [cytoplasm] => H+ [cytoplasm] + L-histidine [vacuole] + flux forward coupling for R_HISt6 [cytoplasm] + fwd efficiency HISt6_iso3_enzyme [cytoplasm]. L-histidine transport, vacuolar (iso3), encoded by VBA1 [YMR088C]. PMID 15572352.
- H+ [vacuole] + L-histidine [cytoplasm] => H+ [cytoplasm] + L-histidine [vacuole] + flux forward coupling for R_HISt6 [cytoplasm] + fwd efficiency HISt6_iso4_enzyme [cytoplasm]. L-histidine transport, vacuolar (iso4), encoded by YPQ1 [YOL092W]. PMID 15572352.
- L-histidine [cytoplasm] => L-histidine [vacuole] + flux reverse coupling for R_tx_his__L_v2c [cytoplasm] + rev efficiency tx_his__L_v2c_iso1_enzyme [cytoplasm]. Probable vacuolar amino acid transporter YPQ3 (PQ-loop repeat-containing protein 3) (Protein RTC2) (Restriction of telomere capping protein 2) (rev) (iso1), encoded by RTC2 [YBR147W].
- L-histidine [cytoplasm] => L-histidine [vacuole] + flux reverse coupling for R_tx_his__L_v2c [cytoplasm] + rev efficiency tx_his__L_v2c_iso2_enzyme [cytoplasm]. Probable vacuolar amino acid transporter YPQ3 (PQ-loop repeat-containing protein 3) (Protein RTC2) (Restriction of telomere capping protein 2) (rev) (iso2), encoded by YPQ2 [YDR352W].
- H+ [vacuole] + L-lysine [cytoplasm] => H+ [cytoplasm] + L-lysine [vacuole] + flux forward coupling for R_LYSt6 [cytoplasm] + fwd efficiency LYSt6_iso1_enzyme [cytoplasm]. L-lysine transport (iso1), encoded by VBA2 [YBR293W]. PMID 15572352.
- L-lysine [vacuole] => L-lysine [cytoplasm] + flux forward coupling for R_tx_lys__L_v2c [cytoplasm] + fwd efficiency tx_lys__L_v2c_iso1_enzyme [cytoplasm]. Probable vacuolar amino acid transporter YPQ3 (PQ-loop repeat-containing protein 3) (Protein RTC2) (Restriction of telomere capping protein 2) (iso1), encoded by RTC2 [YBR147W].
- H+ [vacuole] + L-lysine [cytoplasm] => H+ [cytoplasm] + L-lysine [vacuole] + flux forward coupling for R_LYSt6 [cytoplasm] + fwd efficiency LYSt6_iso2_enzyme [cytoplasm]. L-lysine transport (iso2), encoded by VBA3 [YCL069W]. PMID 15572352.
- L-lysine [vacuole] => L-lysine [cytoplasm] + flux forward coupling for R_tx_lys__L_v2c [cytoplasm] + fwd efficiency tx_lys__L_v2c_iso2_enzyme [cytoplasm]. Probable vacuolar amino acid transporter YPQ3 (PQ-loop repeat-containing protein 3) (Protein RTC2) (Restriction of telomere capping protein 2) (iso2), encoded by YPQ2 [YDR352W].
- H+ [vacuole] + L-lysine [cytoplasm] => H+ [cytoplasm] + L-lysine [vacuole] + flux forward coupling for R_LYSt6 [cytoplasm] + fwd efficiency LYSt6_iso3_enzyme [cytoplasm]. L-lysine transport (iso3), encoded by VBA1 [YMR088C]. PMID 15572352.
- H+ [vacuole] + L-lysine [cytoplasm] => H+ [cytoplasm] + L-lysine [vacuole] + flux forward coupling for R_LYSt6 [cytoplasm] + fwd efficiency LYSt6_iso4_enzyme [cytoplasm]. L-lysine transport (iso4), encoded by YPQ1 [YOL092W]. PMID 15572352.
- L-lysine [cytoplasm] => L-lysine [vacuole] + flux reverse coupling for R_tx_lys__L_v2c [cytoplasm] + rev efficiency tx_lys__L_v2c_iso1_enzyme [cytoplasm]. Probable vacuolar amino acid transporter YPQ3 (PQ-loop repeat-containing protein 3) (Protein RTC2) (Restriction of telomere capping protein 2) (rev) (iso1), encoded by RTC2 [YBR147W].
- L-lysine [cytoplasm] => L-lysine [vacuole] + flux reverse coupling for R_tx_lys__L_v2c [cytoplasm] + rev efficiency tx_lys__L_v2c_iso2_enzyme [cytoplasm]. Probable vacuolar amino acid transporter YPQ3 (PQ-loop repeat-containing protein 3) (Protein RTC2) (Restriction of telomere capping protein 2) (rev) (iso2), encoded by YPQ2 [YDR352W].
- H+ [vacuole] + putrescine [cytoplasm] => H+ [cytoplasm] + putrescine [vacuole] + flux forward coupling for R_r_1252 [cytoplasm] + fwd efficiency r_1252_iso1_enzyme [cytoplasm]. putrescine transport (iso1), encoded by TPO1 [YLL028W]. PMID 11171066.
- H+ [cytoplasm] + putrescine [vacuole] => H+ [vacuole] + putrescine [cytoplasm] + flux reverse coupling for R_r_1252 [cytoplasm] + rev efficiency r_1252_iso1_enzyme [cytoplasm]. putrescine transport (rev) (iso1), encoded by TPO1 [YLL028W]. PMID 11171066.
- H+ [vacuole] + putrescine [cytoplasm] => H+ [cytoplasm] + putrescine [vacuole] + flux forward coupling for R_r_1252 [cytoplasm] + fwd efficiency r_1252_iso2_enzyme [cytoplasm]. putrescine transport (iso2), encoded by TPO4 [YOR273C]. PMID 11171066.
- H+ [cytoplasm] + putrescine [vacuole] => H+ [vacuole] + putrescine [cytoplasm] + flux reverse coupling for R_r_1252 [cytoplasm] + rev efficiency r_1252_iso2_enzyme [cytoplasm]. putrescine transport (rev) (iso2), encoded by TPO4 [YOR273C]. PMID 11171066.
- H+ [vacuole] + spermidine [cytoplasm] => H+ [cytoplasm] + spermidine [vacuole] + flux forward coupling for R_r_1261 [cytoplasm] + fwd efficiency r_1261_iso1_enzyme [cytoplasm]. spermidine transport (iso1), encoded by TPO1 [YLL028W]. PMID 11171066.
- H+ [cytoplasm] + spermidine [vacuole] => H+ [vacuole] + spermidine [cytoplasm] + flux reverse coupling for R_r_1261 [cytoplasm] + rev efficiency r_1261_iso1_enzyme [cytoplasm]. spermidine transport (rev) (iso1), encoded by TPO1 [YLL028W]. PMID 11171066.
- H+ [vacuole] + spermidine [cytoplasm] => H+ [cytoplasm] + spermidine [vacuole] + flux forward coupling for R_r_1261 [cytoplasm] + fwd efficiency r_1261_iso2_enzyme [cytoplasm]. spermidine transport (iso2), encoded by TPO4 [YOR273C]. PMID 11171066.
- H+ [cytoplasm] + spermidine [vacuole] => H+ [vacuole] + spermidine [cytoplasm] + flux reverse coupling for R_r_1261 [cytoplasm] + rev efficiency r_1261_iso2_enzyme [cytoplasm]. spermidine transport (rev) (iso2), encoded by TPO4 [YOR273C]. PMID 11171066.
- H+ [vacuole] + spermine [cytoplasm] => H+ [cytoplasm] + spermine [vacuole] + flux forward coupling for R_r_1263 [cytoplasm] + fwd efficiency r_1263_iso1_enzyme [cytoplasm]. spermine transport (iso1), encoded by TPO2 [YGR138C]. PMID 11171066.
- H+ [cytoplasm] + spermine [vacuole] => H+ [vacuole] + spermine [cytoplasm] + flux reverse coupling for R_r_1263 [cytoplasm] + rev efficiency r_1263_iso1_enzyme [cytoplasm]. spermine transport (rev) (iso1), encoded by TPO2 [YGR138C]. PMID 11171066.
- H+ [vacuole] + spermine [cytoplasm] => H+ [cytoplasm] + spermine [vacuole] + flux forward coupling for R_r_1263 [cytoplasm] + fwd efficiency r_1263_iso2_enzyme [cytoplasm]. spermine transport (iso2), encoded by TPO1 [YLL028W]. PMID 11171066.
- H+ [cytoplasm] + spermine [vacuole] => H+ [vacuole] + spermine [cytoplasm] + flux reverse coupling for R_r_1263 [cytoplasm] + rev efficiency r_1263_iso2_enzyme [cytoplasm]. spermine transport (rev) (iso2), encoded by TPO1 [YLL028W]. PMID 11171066.
- H+ [vacuole] + spermine [cytoplasm] => H+ [cytoplasm] + spermine [vacuole] + flux forward coupling for R_r_1263 [cytoplasm] + fwd efficiency r_1263_iso3_enzyme [cytoplasm]. spermine transport (iso3), encoded by TPO4 [YOR273C]. PMID 11171066.
- H+ [cytoplasm] + spermine [vacuole] => H+ [vacuole] + spermine [cytoplasm] + flux reverse coupling for R_r_1263 [cytoplasm] + rev efficiency r_1263_iso3_enzyme [cytoplasm]. spermine transport (rev) (iso3), encoded by TPO4 [YOR273C]. PMID 11171066.
- H+ [vacuole] + spermine [cytoplasm] => H+ [cytoplasm] + spermine [vacuole] + flux forward coupling for R_r_1263 [cytoplasm] + fwd efficiency r_1263_iso4_enzyme [cytoplasm]. spermine transport (iso4), encoded by TPO3 [YPR156C]. PMID 11171066.
- H+ [cytoplasm] + spermine [vacuole] => H+ [vacuole] + spermine [cytoplasm] + flux reverse coupling for R_r_1263 [cytoplasm] + rev efficiency r_1263_iso4_enzyme [cytoplasm]. spermine transport (rev) (iso4), encoded by TPO3 [YPR156C]. PMID 11171066.

Genes: AVT1, AVT6, VVS1, ERS1, YCF1, YBT1, VHC1, PMC1, ATG22, PHO91, VBA2, YPQ1, AVT3, AVT4, VBA3, VBA1, TPO1, TPO4, TPO2, TPO3, RTC2, YPQ2, BPT1

Subsystem: Transport [c, v]